Cardiolipin Biosynthesis CL(15:0/16:0/18:2(9Z,11Z)/i-21:0) (SMP0279113)

Organism: Mus musculus
Category: Metabolite Pathway / Metabolic

Summary
Cardiolipin (CL) is an important component of the inner mitochondrial membrane where it constitutes about 20% of the total lipid composition. It is essential for the optimal function of numerous enzymes that are involved in mitochondrial energy metabolism (Wikipedia). Cardiolipin biosynthesis occurs mainly in the mitochondria, but there also exists an alternative synthesis route for CDP-diacylglycerol that takes place in the endoplasmic reticulum. This second route may supplement this pathway. All membrane-localized enzymes are coloured dark green in the image. First, dihydroxyacetone phosphate (or glycerone phosphate) from glycolysis is used by the cytosolic enzyme glycerol-3-phosphate dehydrogenase [NAD(+)] to synthesize sn-glycerol 3-phosphate. Second, the mitochondrial outer membrane enzyme glycerol-3-phosphate acyltransferase esterifies an acyl-group to the sn-1 position of sn-glycerol 3-phosphate to form 1-acyl-sn-glycerol 3-phosphate (lysophosphatidic acid or LPA). Third, the enzyme 1-acyl-sn-glycerol-3-phosphate acyltransferase converts LPA into phosphatidic acid (PA or 1,2-diacyl-sn-glycerol 3-phosphate) by esterifying an acyl-group to the sn-2 position of the glycerol backbone. PA is then transferred to the inner mitochondrial membrane to continue cardiolipin synthesis. Fourth, magnesium-dependent phosphatidate cytidylyltransferase catalyzes the conversion of PA into CDP-diacylglycerol. Fifth, CDP-diacylglycerol--glycerol-3-phosphate 3-phosphatidyltransferase synthesizes phosphatidylglycerophosphate (PGP). Sixth, phosphatidylglycerophosphatase and protein-tyrosine phosphatase dephosphorylates PGP to form phosphatidylglycerol (PG). Last, cardiolipin synthase catalyzes the synthesis of cardiolipin by transferring a phosphatidyl group from a second CDP-diacylglycerol to PG. It requires a divalent metal cation cofactor.

Reactions among these elements
1. Dihydroxyacetone phosphate + NADH => Glycerol 3-phosphate + NAD; catalyst: Glycerol-3-phosphate dehydrogenase [NAD(+)], cytoplasmic (Gpd1)
2. CDP-DG(15:0/16:0) + Glycerol 3-phosphate => PGP(15:0/16:0) + Cytidine monophosphate; catalyst: CDP-diacylglycerol--glycerol-3-phosphate 3-phosphatidyltransferase, mitochondrial
3. Pentadecanoyl-CoA + Glycerol 3-phosphate => Coenzyme A + LysoPA(15:0/0:0); catalyst: Glycerol-3-phosphate acyltransferase (Gpam), glycerol-3-phosphate acyltransferase

Proteins
Glycerol-3-phosphate dehydrogenase [NAD(+)], cytoplasmic (Gpd1, P13707); Glycerol-3-phosphate dehydrogenase [NAD(+)], cytoplasmic (Gpd1, Q5DTS5); 1-Acyl-sn-glycerol-3-phosphate acyltransferase epsilon (Agpat5, Q9D1E8); 1-acyl-sn-glycerol-3-phosphate acyltransferase epsilon (Agpat5, Q8CGN6); Phosphatidate cytidylyltransferase 2 (Cds2, Q99L43); Phosphatidate cytidylyltransferase 2 (Cds2, Q6NSU1); CDP-diacylglycerol--glycerol-3-phosphate 3-phosphatidyltransferase, mitochondrial (Pgs1, Q8BHF7); CDP-diacylglycerol--glycerol-3-phosphate 3-phosphatidyltransferase, mitochondrial (Pgs1, Q8R4R7); Phosphatidylglycerophosphatase and protein-tyrosine phosphatase 1 (Ptpmt1, Q66GT5); Phosphatidylglycerophosphatase and protein-tyrosine phosphatase 1 (Ptpmt1, Q9D622); Glycerol-3-phosphate acyltransferase; Cardiolipin synthase

Genes in the diagram
Gpam, Crls1

Metabolites
CDP-DG(15:0/16:0); CDP-DG(18:2(9Z,11Z)/i-21:0); Coenzyme A; Cytidine monophosphate; Cytidine triphosphate; Dihydroxyacetone phosphate; Glycerol 3-phosphate; Hydrogen Ion; LysoPA(15:0/0:0); NAD; NADH; PA(15:0/16:0); Pentadecanoyl-CoA; PG(16:0/16:0); PGP(15:0/16:0); Phosphate; Pyrophosphate; Water

References
PMID 3027100, PMID 3755721, PMID 3015943, PMID 1721057, PMID 16682971, PMID 16141072